Fatty acid synthesis in Bacteroides sp 2 1 33B
Subsystem of AGORA2 Bacteroides sp 2 1 33B, a genome-scale metabolic model of Bacteroides sp 2 1 33B, version 2.01. It holds 115 reactions and 14 genes.

reaction | equation | compartment | EC | gene rule | PMID
2-methylpropionyl-ACPmalonyl-[acyl-carrier-protein] C-acyltransferase (decarboxylating) | 2-methylpropionyl-ACP,isobutyryl-ACP + H+ + Malonyl-[acyl-carrier protein] -> 4-methyl-3-oxo-pentanoyl-ACP + acyl carrier protein + CO2 | cytosol | 2.3.1.41 | (469589.3.peg.1203 and 469589.3.peg.3695) or (469589.3.peg.2380 and 469589.3.peg.3695) or (469589.3.peg.3020 and 469589.3.peg.3695) | -
4-methyl-3-oxo-pentanoyl-ACPNADP+ oxidoreductase | 4-methyl-3-oxo-pentanoyl-ACP + H+ + NADPH <-> 4-methyl-3-hydroxy-pentanoyl-ACP + NADP+ | cytosol | 1.1.1.100 | 469589.3.peg.1204 or 469589.3.peg.2379 | -
4-methyl-3-hydroxy-pentanoyl-ACP hydro-lyase | 4-methyl-3-hydroxy-pentanoyl-ACP -> 4-methyl-trans-pent-2-enoyl-ACP + H2O | cytosol | 4.2.1.59 | 469589.3.peg.2684 | -
4-methyl-trans-pent-2-enoyl-ACPNAD+ oxidoreductase (A-specific) | 4-methyl-trans-pent-2-enoyl-ACP + H+ + NADH -> 4-methyl-pentanoyl-ACP + NAD+ | cytosol | 1.3.1.9 | 469589.3.peg.2013 | -
4-methyl-pentanoyl-ACPmalonyl-[acyl-carrier-protein] C-acyltransferase (decarboxylating) | 4-methyl-pentanoyl-ACP + H+ + Malonyl-[acyl-carrier protein] -> 6-methyl-3-oxo-heptanoyl-ACP + acyl carrier protein + CO2 | cytosol | 2.3.1.41 | (469589.3.peg.1203 and 469589.3.peg.3695) or (469589.3.peg.2380 and 469589.3.peg.3695) or (469589.3.peg.3020 and 469589.3.peg.3695) | -
6-methyl-3-oxo-heptanoyl-ACPNADP+ oxidoreductase | 6-methyl-3-oxo-heptanoyl-ACP + H+ + NADPH <-> 6-methyl-3-hydroxy-heptanoyl-ACP + NADP+ | cytosol | 1.1.1.100 | 469589.3.peg.1204 or 469589.3.peg.2379 | -
6-methyl-3-hydroxy-heptanoyl-ACP hydro-lyase | 6-methyl-3-hydroxy-heptanoyl-ACP -> 6-methyl-trans-hept-2-enoyl-ACP + H2O | cytosol | 4.2.1.59 | 469589.3.peg.2684 | -
6-methyl-trans-hept-2-enoyl-ACPNAD+ oxidoreductase (A-specific) | 6-methyl-trans-hept-2-enoyl-ACP + H+ + NADH -> 6-methyl-heptanoyl-ACP + NAD+ | cytosol | 1.3.1.9 | 469589.3.peg.2013 | -
6-methyl-heptanoyl-ACPmalonyl-[acyl-carrier-protein] C-acyltransferase (decarboxylating) | 6-methyl-heptanoyl-ACP + H+ + Malonyl-[acyl-carrier protein] -> 8-methyl-3-oxo-nonanoyl-ACP + acyl carrier protein + CO2 | cytosol | 2.3.1.41 | (469589.3.peg.1203 and 469589.3.peg.3695) or (469589.3.peg.2380 and 469589.3.peg.3695) or (469589.3.peg.3020 and 469589.3.peg.3695) | -
8-methyl-3-oxo-nonanoyl-ACPNADP+ oxidoreductase | 8-methyl-3-oxo-nonanoyl-ACP + H+ + NADPH <-> 8-methyl-3-hydroxy-nonanoyl-ACP + NADP+ | cytosol | 1.1.1.100 | 469589.3.peg.1204 or 469589.3.peg.2379 | -
8-methyl-3-hydroxy-nonanoyl-ACP hydro-lyase | 8-methyl-3-hydroxy-nonanoyl-ACP -> 8-methyl-trans-non-2-enoyl-ACP + H2O | cytosol | 4.2.1.59 | 469589.3.peg.2684 | -
8-methyl-trans-non-2-enoyl-ACPNAD+ oxidoreductase (A-specific) | 8-methyl-trans-non-2-enoyl-ACP + H+ + NADH -> 8-methyl-nonanoyl-ACP + NAD+ | cytosol | 1.3.1.9 | 469589.3.peg.2013 | -
8-methyl-nonanoyl-ACPmalonyl-[acyl-carrier-protein] C-acyltransferase (decarboxylating) | 8-methyl-nonanoyl-ACP + H+ + Malonyl-[acyl-carrier protein] -> 10-methyl-3-oxo-undecanoyl-ACP + acyl carrier protein + CO2 | cytosol | 2.3.1.41 | (469589.3.peg.1203 and 469589.3.peg.3695) or (469589.3.peg.2380 and 469589.3.peg.3695) or (469589.3.peg.3020 and 469589.3.peg.3695) | -
10-methyl-3-oxo-undecanoyl-ACPNADP+ oxidoreductase | 10-methyl-3-oxo-undecanoyl-ACP + H+ + NADPH <-> 10-methyl-3-hydroxy-undecanoyl-ACP + NADP+ | cytosol | 1.1.1.100 | 469589.3.peg.1204 or 469589.3.peg.2379 | -
10-methyl-3-hydroxy-undecanoyl-ACP hydro-lyase | 10-methyl-3-hydroxy-undecanoyl-ACP -> 10-methyl-trans-undec-2-enoyl-ACP + H2O | cytosol | 4.2.1.59 | 469589.3.peg.2684 | -
10-methyl-trans-undec-2-enoyl-ACPNAD+ oxidoreductase (A-specific) | 10-methyl-trans-undec-2-enoyl-ACP + H+ + NADH -> 10-methyl-undecanoyl-ACP + NAD+ | cytosol | 1.3.1.9 | 469589.3.peg.2013 | -
10-methyl-undecanoyl-ACPmalonyl-[acyl-carrier-protein] C-acyltransferase (decarboxylating) | 10-methyl-undecanoyl-ACP + H+ + Malonyl-[acyl-carrier protein] -> 12-methyl-3-oxo-tridecanoyl-ACP + acyl carrier protein + CO2 | cytosol | 2.3.1.41 | (469589.3.peg.1203 and 469589.3.peg.3695) or (469589.3.peg.2380 and 469589.3.peg.3695) or (469589.3.peg.3020 and 469589.3.peg.3695) | -
12-methyl-3-oxo-tridecanoyl-ACPNADP+ oxidoreductase | 12-methyl-3-oxo-tridecanoyl-ACP + H+ + NADPH <-> 12-methyl-3-hydroxy-tridecanoyl-ACP + NADP+ | cytosol | 1.1.1.100 | 469589.3.peg.1204 or 469589.3.peg.2379 | -
12-methyl-3-hydroxy-tridecanoyl-ACP hydro-lyase | 12-methyl-3-hydroxy-tridecanoyl-ACP -> 12-methyl-trans-tridec-2-enoyl-ACP + H2O | cytosol | 4.2.1.59 | 469589.3.peg.2684 | -
12-methyl-trans-tridec-2-enoyl-ACPNAD+ oxidoreductase (A-specific) | 12-methyl-trans-tridec-2-enoyl-ACP + H+ + NADH -> 12-methyl-tridecanoyl-ACP + NAD+ | cytosol | 1.3.1.9 | 469589.3.peg.2013 | -
12-methyl-tridecanoyl-ACPmalonyl-[acyl-carrier-protein] C-acyltransferase (decarboxylating) | 12-methyl-tridecanoyl-ACP + H+ + Malonyl-[acyl-carrier protein] -> 14-methyl-3-oxo-pentadecanoyl-ACP + acyl carrier protein + CO2 | cytosol | 2.3.1.41 | (469589.3.peg.1203 and 469589.3.peg.3695) or (469589.3.peg.2380 and 469589.3.peg.3695) or (469589.3.peg.3020 and 469589.3.peg.3695) | -
14-methyl-3-oxo-pentadecanoyl-ACPNADP+ oxidoreductase | 14-methyl-3-oxo-pentadecanoyl-ACP + H+ + NADPH <-> 14-methyl-3-hydroxy-pentadecanoyl-ACP + NADP+ | cytosol | 1.1.1.100 | 469589.3.peg.1204 or 469589.3.peg.2379 | -
14-methyl-3-hydroxy-pentadecanoyl-ACP hydro-lyase | 14-methyl-3-hydroxy-pentadecanoyl-ACP -> 14-methyl-trans-pentadec-2-enoyl-ACP + H2O | cytosol | 4.2.1.59 | 469589.3.peg.2684 | -
14-methyl-trans-pentadec-2-enoyl-ACPNAD+ oxidoreductase (A-specific) | 14-methyl-trans-pentadec-2-enoyl-ACP + H+ + NADH -> 14-methyl-pentadecanoyl-ACP + NAD+ | cytosol | 1.3.1.9 | 469589.3.peg.2013 | -
3-methylbutanoyl-ACPmalonyl-[acyl-carrier-protein] C-acyltransferase (decarboxylating) | 3-methylbutanoyl-ACP,isovaleryl-ACP + H+ + Malonyl-[acyl-carrier protein] -> 5-methyl-3-oxo-hexanoyl-ACP + acyl carrier protein + CO2 | cytosol | 2.3.1.41 | (469589.3.peg.1203 and 469589.3.peg.3695) or (469589.3.peg.2380 and 469589.3.peg.3695) or (469589.3.peg.3020 and 469589.3.peg.3695) | -
5-methyl-3-oxo-hexanoyl-ACPNADP+ oxidoreductase | 5-methyl-3-oxo-hexanoyl-ACP + H+ + NADPH <-> 5-methyl-3-hydroxy-hexanoyl-ACP + NADP+ | cytosol | 1.1.1.100 | 469589.3.peg.1204 or 469589.3.peg.2379 | -
5-methyl-3-hydroxy-hexanoyl-ACP hydro-lyase | 5-methyl-3-hydroxy-hexanoyl-ACP -> 5-methyl-trans-hex-2-enoyl-ACP + H2O | cytosol | 4.2.1.59 | 469589.3.peg.2684 | -
5-methyl-trans-hex-2-enoyl-ACPNAD+ oxidoreductase (A-specific) | 5-methyl-trans-hex-2-enoyl-ACP + H+ + NADH -> 5-methyl-hexanoyl-ACP + NAD+ | cytosol | 1.3.1.9 | 469589.3.peg.2013 | -
5-methyl-hexanoyl-ACPmalonyl-[acyl-carrier-protein] C-acyltransferase (decarboxylating) | 5-methyl-hexanoyl-ACP + H+ + Malonyl-[acyl-carrier protein] -> 7-methyl-3-oxo-octanoyl-ACP + acyl carrier protein + CO2 | cytosol | 2.3.1.41 | (469589.3.peg.1203 and 469589.3.peg.3695) or (469589.3.peg.2380 and 469589.3.peg.3695) or (469589.3.peg.3020 and 469589.3.peg.3695) | -
7-methyl-3-oxo-octanoyl-ACPNADP+ oxidoreductase | 7-methyl-3-oxo-octanoyl-ACP + H+ + NADPH <-> 7-methyl-3-hydroxy-octanoyl-ACP + NADP+ | cytosol | 1.1.1.100 | 469589.3.peg.1204 or 469589.3.peg.2379 | -
7-methyl-3-hydroxy-octanoyl-ACP hydro-lyase | 7-methyl-3-hydroxy-octanoyl-ACP -> 7-methyl-trans-oct-2-enoyl-ACP + H2O | cytosol | 4.2.1.59 | 469589.3.peg.2684 | -
7-methyl-trans-oct-2-enoyl-ACPNAD+ oxidoreductase (A-specific) | 7-methyl-trans-oct-2-enoyl-ACP + H+ + NADH -> 7-methyl-octanoyl-ACP + NAD+ | cytosol | 1.3.1.9 | 469589.3.peg.2013 | -
7-methyl-octanoyl-ACPmalonyl-[acyl-carrier-protein] C-acyltransferase (decarboxylating) | 7-methyl-octanoyl-ACP + H+ + Malonyl-[acyl-carrier protein] -> 9-methyl-3-oxo-decanoyl-ACP + acyl carrier protein + CO2 | cytosol | 2.3.1.41 | (469589.3.peg.1203 and 469589.3.peg.3695) or (469589.3.peg.2380 and 469589.3.peg.3695) or (469589.3.peg.3020 and 469589.3.peg.3695) | -
9-methyl-3-oxo-decanoyl-ACPNADP+ oxidoreductase | 9-methyl-3-oxo-decanoyl-ACP + H+ + NADPH <-> 9-methyl-3-hydroxy-decanoyl-ACP + NADP+ | cytosol | 1.1.1.100 | 469589.3.peg.1204 or 469589.3.peg.2379 | -
9-methyl-3-hydroxy-decanoyl-ACP hydro-lyase | 9-methyl-3-hydroxy-decanoyl-ACP -> 9-methyl-trans-dec-2-enoyl-ACP + H2O | cytosol | 4.2.1.59 | 469589.3.peg.2684 | -
9-methyl-trans-dec-2-enoyl-ACPNAD+ oxidoreductase (A-specific) | 9-methyl-trans-dec-2-enoyl-ACP + H+ + NADH -> 9-methyl-decanoyl-ACP + NAD+ | cytosol | 1.3.1.9 | 469589.3.peg.2013 | -
9-methyl-decanoyl-ACPmalonyl-[acyl-carrier-protein] C-acyltransferase (decarboxylating) | 9-methyl-decanoyl-ACP + H+ + Malonyl-[acyl-carrier protein] -> 11-methyl-3-oxo-dodecanoyl-ACP + acyl carrier protein + CO2 | cytosol | 2.3.1.41 | (469589.3.peg.1203 and 469589.3.peg.3695) or (469589.3.peg.2380 and 469589.3.peg.3695) or (469589.3.peg.3020 and 469589.3.peg.3695) | -
11-methyl-3-oxo-dodecanoyl-ACPNADP+ oxidoreductase | 11-methyl-3-oxo-dodecanoyl-ACP + H+ + NADPH <-> 11-methyl-3-hydroxy-dodecanoyl-ACP + NADP+ | cytosol | 1.1.1.100 | 469589.3.peg.1204 or 469589.3.peg.2379 | -
11-methyl-3-hydroxy-dodecanoyl-ACP hydro-lyase | 11-methyl-3-hydroxy-dodecanoyl-ACP -> 11-methyl-trans-dodec-2-enoyl-ACP + H2O | cytosol | 4.2.1.59 | 469589.3.peg.2684 | -
11-methyl-trans-dodec-2-enoyl-ACPNAD+ oxidoreductase (A-specific) | 11-methyl-trans-dodec-2-enoyl-ACP + H+ + NADH -> 11-methyl-dodecanoyl-ACP + NAD+ | cytosol | 1.3.1.9 | 469589.3.peg.2013 | -
11-methyl-dodecanoyl-ACPmalonyl-[acyl-carrier-protein] C-acyltransferase (decarboxylating) | 11-methyl-dodecanoyl-ACP + H+ + Malonyl-[acyl-carrier protein] -> 13-methyl-3-oxo-tetra-decanoyl-ACP + acyl carrier protein + CO2 | cytosol | 2.3.1.41 | (469589.3.peg.1203 and 469589.3.peg.3695) or (469589.3.peg.2380 and 469589.3.peg.3695) or (469589.3.peg.3020 and 469589.3.peg.3695) | -
13-methyl-3-oxo-tetra-decanoyl-ACPNADP+ oxidoreductase | 13-methyl-3-oxo-tetra-decanoyl-ACP + H+ + NADPH <-> 13-methyl-3-hydroxy-tetra-decanoyl-ACP + NADP+ | cytosol | 1.1.1.100 | 469589.3.peg.1204 or 469589.3.peg.2379 | -
13-methyl-3-hydroxy-tetra-decanoyl-ACP hydro-lyase | 13-methyl-3-hydroxy-tetra-decanoyl-ACP -> 13-methyl-trans-tetra-dec-2-enoyl-ACP + H2O | cytosol | 4.2.1.59 | 469589.3.peg.2684 | -
13-methyl-trans-tetra-dec-2-enoyl-ACPNAD+ oxidoreductase (A-specific) | 13-methyl-trans-tetra-dec-2-enoyl-ACP + H+ + NADH -> 13-methyl-tetra-decanoyl-ACP + NAD+ | cytosol | 1.3.1.9 | 469589.3.peg.2013 | -
13-methyl-tetra-decanoyl-ACPmalonyl-[acyl-carrier-protein] C-acyltransferase (decarboxylating) | 13-methyl-tetra-decanoyl-ACP + H+ + Malonyl-[acyl-carrier protein] -> 15-methyl-3-oxo-hexa-decanoyl-ACP + acyl carrier protein + CO2 | cytosol | 2.3.1.41 | (469589.3.peg.1203 and 469589.3.peg.3695) or (469589.3.peg.2380 and 469589.3.peg.3695) or (469589.3.peg.3020 and 469589.3.peg.3695) | -
15-methyl-3-oxo-hexa-decanoyl-ACPNADP+ oxidoreductase | 15-methyl-3-oxo-hexa-decanoyl-ACP + H+ + NADPH <-> 15-methyl-3-hydroxy-hexa-decanoyl-ACP + NADP+ | cytosol | 1.1.1.100 | 469589.3.peg.1204 or 469589.3.peg.2379 | -
15-methyl-3-hydroxy-hexa-decanoyl-ACP hydro-lyase | 15-methyl-3-hydroxy-hexa-decanoyl-ACP -> 15-methyl-trans-hexa-dec-2-enoyl-ACP + H2O | cytosol | 4.2.1.59 | 469589.3.peg.2684 | -
15-methyl-trans-hexa-dec-2-enoyl-ACPNAD+ oxidoreductase (A-specific) | 15-methyl-trans-hexa-dec-2-enoyl-ACP + H+ + NADH -> 15-methyl-hexa-decanoyl-ACP + NAD+ | cytosol | 1.3.1.9 | 469589.3.peg.2013 | -
4-methyl-3-oxo-hexanoyl-ACPmalonyl-[acyl-carrier-protein] C-acyltransferase (decarboxylating) | 2-methylbutanoyl-ACP,2-methylbutyryl-ACP + H+ + Malonyl-[acyl-carrier protein] -> 4-methyl-3-oxo-hexanoyl-ACP + acyl carrier protein + CO2 | cytosol | 2.3.1.41 | (469589.3.peg.1203 and 469589.3.peg.3695) or (469589.3.peg.2380 and 469589.3.peg.3695) or (469589.3.peg.3020 and 469589.3.peg.3695) | -
4-methyl-3-oxo-hexanoyl-ACPNADP+ oxidoreductase | 4-methyl-3-oxo-hexanoyl-ACP + H+ + NADPH <-> 4-methyl-3-hydroxy-hexanoyl-ACP + NADP+ | cytosol | 1.1.1.100 | 469589.3.peg.1204 or 469589.3.peg.2379 | -
4-methyl-3-hydroxy-hexanoyl-ACP hydro-lyase | 4-methyl-3-hydroxy-hexanoyl-ACP -> 4-methyl-trans-hex-2-enoyl-ACP + H2O | cytosol | 4.2.1.59 | 469589.3.peg.2684 | -
4-methyl-trans-hex-2-enoyl-ACPNAD+ oxidoreductase (A-specific) | 4-methyl-trans-hex-2-enoyl-ACP + H+ + NADH -> 4-methyl-hexanoyl-ACP + NAD+ | cytosol | 1.3.1.9 | 469589.3.peg.2013 | -
4-methyl-hexanoyl-ACPmalonyl-[acyl-carrier-protein] C-acyltransferase (decarboxylating) | 4-methyl-hexanoyl-ACP + H+ + Malonyl-[acyl-carrier protein] -> 6-methyl-3-oxo-octanoyl-ACP + acyl carrier protein + CO2 | cytosol | 2.3.1.41 | (469589.3.peg.1203 and 469589.3.peg.3695) or (469589.3.peg.2380 and 469589.3.peg.3695) or (469589.3.peg.3020 and 469589.3.peg.3695) | -
6-methyl-3-oxo-octanoyl-ACPNADP+ oxidoreductase | 6-methyl-3-oxo-octanoyl-ACP + H+ + NADPH <-> 6-methyl-3-hydroxy-octanoyl-ACP + NADP+ | cytosol | 1.1.1.100 | 469589.3.peg.1204 or 469589.3.peg.2379 | -
6-methyl-3-hydroxy-octanoyl-ACP hydro-lyase | 6-methyl-3-hydroxy-octanoyl-ACP -> 6-methyl-trans-oct-2-enoyl-ACP + H2O | cytosol | 4.2.1.59 | 469589.3.peg.2684 | -
6-methyl-trans-oct-2-enoyl-ACPNAD+ oxidoreductase (A-specific) | 6-methyl-trans-oct-2-enoyl-ACP + H+ + NADH -> 6-methyl-octanoyl-ACP + NAD+ | cytosol | 1.3.1.9 | 469589.3.peg.2013 | -
6-methyl-octanoyl-ACPmalonyl-[acyl-carrier-protein] C-acyltransferase (decarboxylating) | 6-methyl-octanoyl-ACP + H+ + Malonyl-[acyl-carrier protein] -> 8-methyl-3-oxo-decanoyl-ACP + acyl carrier protein + CO2 | cytosol | 2.3.1.41 | (469589.3.peg.1203 and 469589.3.peg.3695) or (469589.3.peg.2380 and 469589.3.peg.3695) or (469589.3.peg.3020 and 469589.3.peg.3695) | -
8-methyl-3-oxo-decanoyl-ACPNADP+ oxidoreductase | 8-methyl-3-oxo-decanoyl-ACP + H+ + NADPH <-> 8-methyl-3-hydroxy-decanoyl-ACP + NADP+ | cytosol | 1.1.1.100 | 469589.3.peg.1204 or 469589.3.peg.2379 | -
8-methyl-3-hydroxy-decanoyl-ACP hydro-lyase | 8-methyl-3-hydroxy-decanoyl-ACP -> 8-methyl-trans-dec-2-enoyl-ACP + H2O | cytosol | 4.2.1.59 | 469589.3.peg.2684 | -
8-methyl-trans-dec-2-enoyl-ACPNAD+ oxidoreductase (A-specific) | 8-methyl-trans-dec-2-enoyl-ACP + H+ + NADH -> 8-methyl-decanoyl-ACP + NAD+ | cytosol | 1.3.1.9 | 469589.3.peg.2013 | -
8-methyl-decanoyl-ACPmalonyl-[acyl-carrier-protein] C-acyltransferase (decarboxylating) | 8-methyl-decanoyl-ACP + H+ + Malonyl-[acyl-carrier protein] -> 10-methyl-3-oxo-dodecanoyl-ACP + acyl carrier protein + CO2 | cytosol | 2.3.1.41 | (469589.3.peg.1203 and 469589.3.peg.3695) or (469589.3.peg.2380 and 469589.3.peg.3695) or (469589.3.peg.3020 and 469589.3.peg.3695) | -
10-methyl-3-oxo-dodecanoyl-ACPNADP+ oxidoreductase | 10-methyl-3-oxo-dodecanoyl-ACP + H+ + NADPH <-> 10-methyl-3-hydroxy-dodecanoyl-ACP + NADP+ | cytosol | 1.1.1.100 | 469589.3.peg.1204 or 469589.3.peg.2379 | -
10-methyl-3-hydroxy-dodecanoyl-ACP hydro-lyase | 10-methyl-3-hydroxy-dodecanoyl-ACP -> 10-methyl-trans-dodec-2-enoyl-ACP + H2O | cytosol | 4.2.1.59 | 469589.3.peg.2684 | -
10-methyl-trans-dodec-2-enoyl-ACPNAD+ oxidoreductase (A-specific) | 10-methyl-trans-dodec-2-enoyl-ACP + H+ + NADH -> 10-methyl-dodecanoyl-ACP + NAD+ | cytosol | 1.3.1.9 | 469589.3.peg.2013 | -
10-methyl-dodecanoyl-ACPmalonyl-[acyl-carrier-protein] C-acyltransferase (decarboxylating) | 10-methyl-dodecanoyl-ACP + H+ + Malonyl-[acyl-carrier protein] -> 12-methyl-3-oxo-tetra-decanoyl-ACP + acyl carrier protein + CO2 | cytosol | 2.3.1.41 | (469589.3.peg.1203 and 469589.3.peg.3695) or (469589.3.peg.2380 and 469589.3.peg.3695) or (469589.3.peg.3020 and 469589.3.peg.3695) | -
12-methyl-3-oxo-tetra-decanoyl-ACPNADP+ oxidoreductase | 12-methyl-3-oxo-tetra-decanoyl-ACP + H+ + NADPH <-> 12-methyl-3-hydroxy-tetra-decanoyl-ACP + NADP+ | cytosol | 1.1.1.100 | 469589.3.peg.1204 or 469589.3.peg.2379 | -
12-methyl-3-hydroxy-tetra-decanoyl-ACP hydro-lyase | 12-methyl-3-hydroxy-tetra-decanoyl-ACP -> 12-methyl-trans-tetra-dec-2-enoyl-ACP + H2O | cytosol | 4.2.1.59 | 469589.3.peg.2684 | -
12-methyl-trans-tetra-dec-2-enoyl-ACPNAD+ oxidoreductase (A-specific) | 12-methyl-trans-tetra-dec-2-enoyl-ACP + H+ + NADH -> 12-methyl-tetra-decanoyl-ACP + NAD+ | cytosol | 1.3.1.9 | 469589.3.peg.2013 | -
12-methyl-tetra-decanoyl-ACPmalonyl-[acyl-carrier-protein] C-acyltransferase (decarboxylating) | 12-methyl-tetra-decanoyl-ACP + H+ + Malonyl-[acyl-carrier protein] -> 14-methyl-3-oxo-hexa-decanoyl-ACP + acyl carrier protein + CO2 | cytosol | 2.3.1.41 | (469589.3.peg.1203 and 469589.3.peg.3695) or (469589.3.peg.2380 and 469589.3.peg.3695) or (469589.3.peg.3020 and 469589.3.peg.3695) | -
14-methyl-3-oxo-hexa-decanoyl-ACPNADP+ oxidoreductase | 14-methyl-3-oxo-hexa-decanoyl-ACP + H+ + NADPH <-> 14-methyl-3-hydroxy-hexa-decanoyl-ACP + NADP+ | cytosol | 1.1.1.100 | 469589.3.peg.1204 or 469589.3.peg.2379 | -
14-methyl-3-hydroxy-hexa-decanoyl-ACP hydro-lyase | 14-methyl-3-hydroxy-hexa-decanoyl-ACP -> 14-methyl-trans-hexa-dec-2-enoyl-ACP + H2O | cytosol | 4.2.1.59 | 469589.3.peg.2684 | -
14-methyl-trans-hexa-dec-2-enoyl-ACPNAD+ oxidoreductase (A-specific) | 14-methyl-trans-hexa-dec-2-enoyl-ACP + H+ + NADH -> 14-methyl-hexa-decanoyl-ACP + NAD+ | cytosol | 1.3.1.9 | 469589.3.peg.2013 | -
fatty-acid--CoA ligase (tetradecanoate) | ATP + CoA + tetradecanoate (n-C14:0) <-> AMP + Diphosphate + Tetradecanoyl-CoA (n-C14:0CoA) | cytosol | - | 469589.3.peg.1092 or 469589.3.peg.2381 or 469589.3.peg.3756 or 469589.3.peg.3773 or 469589.3.peg.3881 or 469589.3.peg.857 | -
C160 Fatty Acid Activation | ATP + CoA + Hexadecanoate (n-C16:0) -> AMP + Palmitoyl-CoA (n-C16:0CoA) + Diphosphate | cytosol | 6.2.1.3 | 469589.3.peg.1092 or 469589.3.peg.2381 or 469589.3.peg.3756 or 469589.3.peg.3773 or 469589.3.peg.3881 or 469589.3.peg.857 | -
Fatty-Acid- Coenzyme A Ligase (Hexadecenoate) | ATP + CoA + Hexadecenoate (n-C16:1) <-> AMP + Hexadecenoyl-CoA (n-C16:1CoA) + Diphosphate | cytosol | - | 469589.3.peg.1092 or 469589.3.peg.2381 or 469589.3.peg.3756 or 469589.3.peg.3773 or 469589.3.peg.3881 or 469589.3.peg.857 | -
C180 Fatty Acid Activation | ATP + CoA + octadecanoate (n-C18:0) -> AMP + Diphosphate + Stearoyl-CoA (n-C18:0CoA) | cytosol | 6.2.1.3 | 469589.3.peg.1092 or 469589.3.peg.2381 or 469589.3.peg.3756 or 469589.3.peg.3773 or 469589.3.peg.3881 or 469589.3.peg.857 | -
C181 Fatty Acid Activation | ATP + CoA + octadecenoate (n-C18:1) -> AMP + Octadecenoyl-CoA (n-C18:1CoA) + Diphosphate | cytosol | 6.2.1.3 | 469589.3.peg.1092 or 469589.3.peg.2381 or 469589.3.peg.3756 or 469589.3.peg.3773 or 469589.3.peg.3881 or 469589.3.peg.857 | -
fatty-acid--CoA ligase (ANTEISO15) | ATP + CoA + Fatty acid (Anteiso-C15:0) <-> fa4coa,Anteiso-C15:0 CoA Anteisopentadecanoyl-CoA + AMP + Diphosphate | cytosol | 6.2.1.3 | 469589.3.peg.1092 or 469589.3.peg.2381 or 469589.3.peg.3756 or 469589.3.peg.3773 or 469589.3.peg.3881 or 469589.3.peg.857 | -
fatty-acid--CoA ligase (ANTEISO17) | ATP + CoA + Fatty acid (Anteiso-C17:0) <-> fa12coa,Anteiso-C17:0 CoA Anteisoheptadecanoyl-CoA + AMP + Diphosphate | cytosol | 6.2.1.3 | 469589.3.peg.1092 or 469589.3.peg.2381 or 469589.3.peg.3756 or 469589.3.peg.3773 or 469589.3.peg.3881 or 469589.3.peg.857 | -
fatty-acid--CoA ligase (ISO14) | ATP + CoA + Fatty acid (Iso-C14:0) <-> AMP + fa1coa,Iso-C14:0 CoA Isotetradecanoyl-CoA + Diphosphate | cytosol | 6.2.1.3 | 469589.3.peg.1092 or 469589.3.peg.2381 or 469589.3.peg.3756 or 469589.3.peg.3773 or 469589.3.peg.3881 or 469589.3.peg.857 | -
fatty-acid--CoA ligase (ISO15) | ATP + CoA + Fatty acid (Iso-C15:0) <-> AMP + fa3coa,Iso-C15:0 CoA Isopentadecanoyl-CoA + Diphosphate | cytosol | 6.2.1.3 | 469589.3.peg.1092 or 469589.3.peg.2381 or 469589.3.peg.3756 or 469589.3.peg.3773 or 469589.3.peg.3881 or 469589.3.peg.857 | -
fatty-acid--CoA ligase (ISO16) | ATP + CoA + Fatty acid (iso-C16:0) <-> AMP + fa6coa,Iso-C16:0 CoA Isohexadecanoyl-CoA + Diphosphate | cytosol | 6.2.1.3 | 469589.3.peg.1092 or 469589.3.peg.2381 or 469589.3.peg.3756 or 469589.3.peg.3773 or 469589.3.peg.3881 or 469589.3.peg.857 | -
fatty-acid--CoA ligase (ISO17) | ATP + CoA + Fatty acid (Iso-C17:0) <-> AMP + fa11coa, Iso-C17:0 CoA Isoheptadecanoyl-CoA + Diphosphate | cytosol | 6.2.1.3 | 469589.3.peg.1092 or 469589.3.peg.2381 or 469589.3.peg.3756 or 469589.3.peg.3773 or 469589.3.peg.3881 or 469589.3.peg.857 | -
beta-ketoacyl-ACP synthase | Acetyl-ACP + H+ + Malonyl-[acyl-carrier protein] -> acyl carrier protein + Acetoacetyl-ACP + CO2 | cytosol | 2.3.1.41 | (469589.3.peg.1203 and 469589.3.peg.3695) or (469589.3.peg.2380 and 469589.3.peg.3695) or (469589.3.peg.3020 and 469589.3.peg.3695) | -
3-oxoacyl-[acyl-carrier-protein] reductase (n-C4:0) | Acetoacetyl-ACP + H+ + NADPH <-> (3R)-3-Hydroxyacyl-[acyl-carrier protein] + NADP+ | cytosol | 1.1.1.100 | 469589.3.peg.1204 or 469589.3.peg.2379 | -
3-hydroxyacyl-[acyl-carrier-protein] dehydratase (n-C4:0) | (3R)-3-Hydroxyacyl-[acyl-carrier protein] -> But-2-enoyl-[acyl-carrier protein] + H2O | cytosol | 4.2.1.59 | 469589.3.peg.2684 | -
enoyl-[acyl-carrier-protein] reductase (NADH) (n-C4:0) | But-2-enoyl-[acyl-carrier protein] + H+ + NADH -> Butyryl-ACP (n-C4:0ACP) + NAD+ | cytosol | 1.3.1.9 | 469589.3.peg.2013 | -
3-oxoacyl-[acyl-carrier-protein] synthase (n-C6:0) | Butyryl-ACP (n-C4:0ACP) + H+ + Malonyl-[acyl-carrier protein] -> 3-Oxohexanoyl-[acyl-carrier protein] + acyl carrier protein + CO2 | cytosol | 2.3.1.41 | (469589.3.peg.1203 and 469589.3.peg.3695) or (469589.3.peg.2380 and 469589.3.peg.3695) or (469589.3.peg.3020 and 469589.3.peg.3695) | -
3-oxoacyl-[acyl-carrier-protein] reductase (n-C6:0) | 3-Oxohexanoyl-[acyl-carrier protein] + H+ + NADPH <-> (R)-3-Hydroxyhexanoyl-[acyl-carrier protein] + NADP+ | cytosol | 1.1.1.100 | 469589.3.peg.1204 or 469589.3.peg.2379 | -
3-hydroxyacyl-[acyl-carrier-protein] dehydratase (n-C6:0) | (R)-3-Hydroxyhexanoyl-[acyl-carrier protein] -> H2O + trans-Hex-2-enoyl-[acyl-carrier protein] | cytosol | 4.2.1.59 | 469589.3.peg.2684 | -
enoyl-[acyl-carrier-protein] reductase (NADH) (n-C6:0) | H+ + NADH + trans-Hex-2-enoyl-[acyl-carrier protein] -> Hexanoyl-ACP (n-C6:0ACP) + NAD+ | cytosol | 1.3.1.9 | 469589.3.peg.2013 | -
3-oxoacyl-[acyl-carrier-protein] synthase (n-C8:0) | H+ + Hexanoyl-ACP (n-C6:0ACP) + Malonyl-[acyl-carrier protein] -> 3-Oxooctanoyl-[acyl-carrier protein] + acyl carrier protein + CO2 | cytosol | 2.3.1.41 | (469589.3.peg.1203 and 469589.3.peg.3695) or (469589.3.peg.2380 and 469589.3.peg.3695) or (469589.3.peg.3020 and 469589.3.peg.3695) | -
3-oxoacyl-[acyl-carrier-protein] reductase (n-C8:0) | 3-Oxooctanoyl-[acyl-carrier protein] + H+ + NADPH <-> (R)-3-Hydroxyoctanoyl-[acyl-carrier protein] + NADP+ | cytosol | 1.1.1.100 | 469589.3.peg.1204 or 469589.3.peg.2379 | -
3-hydroxyacyl-[acyl-carrier-protein] dehydratase (n-C8:0) | (R)-3-Hydroxyoctanoyl-[acyl-carrier protein] -> H2O + trans-Oct-2-enoyl-[acyl-carrier protein] | cytosol | 4.2.1.59 | 469589.3.peg.2684 | -
enoyl-[acyl-carrier-protein] reductase (NADH) (n-C8:0) | H+ + NADH + trans-Oct-2-enoyl-[acyl-carrier protein] -> NAD+ + Octanoyl-ACP (n-C8:0ACP) | cytosol | 1.3.1.9 | 469589.3.peg.2013 | -
3-oxoacyl-[acyl-carrier-protein] synthase (n-C10:0) | H+ + Malonyl-[acyl-carrier protein] + Octanoyl-ACP (n-C8:0ACP) -> 3-Oxodecanoyl-[acyl-carrier protein] + acyl carrier protein + CO2 | cytosol | 2.3.1.41 | (469589.3.peg.1203 and 469589.3.peg.3695) or (469589.3.peg.2380 and 469589.3.peg.3695) or (469589.3.peg.3020 and 469589.3.peg.3695) | -
3-oxoacyl-[acyl-carrier-protein] reductase (n-C10:0) | 3-Oxodecanoyl-[acyl-carrier protein] + H+ + NADPH <-> (R)-3-Hydroxydecanoyl-[acyl-carrier protein] + NADP+ | cytosol | 1.1.1.100 | 469589.3.peg.1204 or 469589.3.peg.2379 | -
3-hydroxyacyl-[acyl-carrier-protein] dehydratase (n-C10:0) | (R)-3-Hydroxydecanoyl-[acyl-carrier protein] -> H2O + trans-Dec-2-enoyl-[acyl-carrier protein] | cytosol | 4.2.1.59 | 469589.3.peg.2684 | -
enoyl-[acyl-carrier-protein] reductase (NADH) (n-C10:0) | H+ + NADH + trans-Dec-2-enoyl-[acyl-carrier protein] -> Decanoyl-ACP (n-C10:0ACP) + NAD+ | cytosol | 1.3.1.9 | 469589.3.peg.2013 | -
3-oxoacyl-[acyl-carrier-protein] synthase (n-C12:0) | Decanoyl-ACP (n-C10:0ACP) + H+ + Malonyl-[acyl-carrier protein] -> 3-Oxododecanoyl-[acyl-carrier protein] + acyl carrier protein + CO2 | cytosol | 2.3.1.41 | (469589.3.peg.1203 and 469589.3.peg.3695) or (469589.3.peg.2380 and 469589.3.peg.3695) or (469589.3.peg.3020 and 469589.3.peg.3695) | -
3-oxoacyl-[acyl-carrier-protein] reductase (n-C12:0) | 3-Oxododecanoyl-[acyl-carrier protein] + H+ + NADPH <-> (R)-3-Hydroxydodecanoyl-[acyl-carrier protein] + NADP+ | cytosol | 1.1.1.100 | 469589.3.peg.1204 or 469589.3.peg.2379 | -
3-hydroxyacyl-[acyl-carrier-protein] dehydratase (n-C12:0) | (R)-3-Hydroxydodecanoyl-[acyl-carrier protein] -> H2O + trans-Dodec-2-enoyl-[acyl-carrier protein] | cytosol | 4.2.1.59 | 469589.3.peg.2684 | -
enoyl-[acyl-carrier-protein] reductase (NADH) (n-C12:0) | H+ + NADH + trans-Dodec-2-enoyl-[acyl-carrier protein] -> Dodecanoyl-ACP (n-C12:0ACP) + NAD+ | cytosol | 1.3.1.9 | 469589.3.peg.2013 | -
3-oxoacyl-[acyl-carrier-protein] synthase (n-C14:0) | Dodecanoyl-ACP (n-C12:0ACP) + H+ + Malonyl-[acyl-carrier protein] -> 3-Oxotetradecanoyl-[acyl-carrier protein] + acyl carrier protein + CO2 | cytosol | 2.3.1.41 | (469589.3.peg.1203 and 469589.3.peg.3695) or (469589.3.peg.2380 and 469589.3.peg.3695) or (469589.3.peg.3020 and 469589.3.peg.3695) | -
3-oxoacyl-[acyl-carrier-protein] reductase (n-C14:0) | 3-Oxotetradecanoyl-[acyl-carrier protein] + H+ + NADPH <-> (R)-3-Hydroxytetradecanoyl-[acyl-carrier protein] + NADP+ | cytosol | 1.1.1.100 | 469589.3.peg.1204 or 469589.3.peg.2379 | -
3-hydroxyacyl-[acyl-carrier-protein] dehydratase (n-C14:0) | (R)-3-Hydroxytetradecanoyl-[acyl-carrier protein] -> H2O + trans-Tetradec-2-enoyl-[acyl-carrier protein] | cytosol | 4.2.1.59 | 469589.3.peg.2684 | -
enoyl-[acyl-carrier-protein] reductase (NADH) (n-C14:0) | H+ + NADH + trans-Tetradec-2-enoyl-[acyl-carrier protein] -> Myristoyl-ACP (n-C14:0ACP) + NAD+ | cytosol | 1.3.1.9 | 469589.3.peg.2013 | -
3-oxoacyl-[acyl-carrier-protein] synthase (n-C16:0) | H+ + Malonyl-[acyl-carrier protein] + Myristoyl-ACP (n-C14:0ACP) -> 3-Oxohexadecanoyl-[acyl-carrier protein] + acyl carrier protein + CO2 | cytosol | 2.3.1.41 | (469589.3.peg.1203 and 469589.3.peg.3695) or (469589.3.peg.2380 and 469589.3.peg.3695) or (469589.3.peg.3020 and 469589.3.peg.3695) | -
3-oxoacyl-[acyl-carrier-protein] reductase (n-C16:0) | 3-Oxohexadecanoyl-[acyl-carrier protein] + H+ + NADPH <-> R-3-hydroxypalmitoyl-[acyl-carrier protein] + NADP+ | cytosol | 1.1.1.100 | 469589.3.peg.1204 or 469589.3.peg.2379 | -
3-hydroxyacyl-[acyl-carrier-protein] dehydratase (n-C16:0) | R-3-hydroxypalmitoyl-[acyl-carrier protein] -> H2O + trans-Hexadec-2-enoyl-[acyl-carrier protein] | cytosol | 4.2.1.59 | 469589.3.peg.2684 | -
enoyl-[acyl-carrier-protein] reductase (NADH) (n-C16:0) | H+ + NADH + trans-Hexadec-2-enoyl-[acyl-carrier protein] -> NAD+ + Palmitoyl-ACP (n-C16:0ACP) | cytosol | 1.3.1.9 | 469589.3.peg.2013 | -
3-oxoacyl-[acyl-carrier-protein] synthase (n-C18:0) | H+ + Malonyl-[acyl-carrier protein] + Palmitoyl-ACP (n-C16:0ACP) -> 3-Oxooctadecanoyl-[acyl-carrier protein] + acyl carrier protein + CO2 | cytosol | 2.3.1.41 | (469589.3.peg.1203 and 469589.3.peg.3695) or (469589.3.peg.2380 and 469589.3.peg.3695) or (469589.3.peg.3020 and 469589.3.peg.3695) | -
3-oxoacyl-[acyl-carrier-protein] reductase (n-C18:0) | 3-Oxooctadecanoyl-[acyl-carrier protein] + H+ + NADPH <-> (R)-3-Hydroxyoctadecanoyl-[acyl-carrier protein] + NADP+ | cytosol | 1.1.1.100 | 469589.3.peg.1204 or 469589.3.peg.2379 | -
3-hydroxyacyl-[acyl-carrier-protein] dehydratase (n-C18:0) | (R)-3-Hydroxyoctadecanoyl-[acyl-carrier protein] -> H2O + trans-octadec-2-enoyl-[acyl-carrier protein] | cytosol | 4.2.1.59 | 469589.3.peg.2684 | -
enoyl-[acyl-carrier-protein] reductase (NADH) (n-C18:0) | H+ + NADH + trans-octadec-2-enoyl-[acyl-carrier protein] -> NAD+ + Octadecanoyl-ACP (n-C18:0ACP) | cytosol | 1.3.1.9 | 469589.3.peg.2013 | -